# Terpenoid backbone biosynthesis - Streptococcus pneumoniae 670-6B (serotype 6B)
KEGG pathway snb00900
Organism: Streptococcus pneumoniae 670-6B (serotype 6B) (Prokaryotes > Bacteria > Bacilli > Streptococcus)
The steps and any description are KEGG's general ones. This genome's genes are matched to them by orthology.
Class: Metabolism > Metabolism of terpenoids and polyketides

Terpenoids, also known as isoprenoids, are a large class of natural products consisting of isoprene (C5) units. There are two biosynthetic pathways, the mevalonate pathway and the non-mevalonate pathway or the MEP/DOXP pathway, for the terpenoid building blocks: isopentenyl diphosphate (IPP) and dimethylallyl diphosphate (DMAPP). The action of prenyltransferases then generates higher-order building blocks: geranyl diphosphate (GPP), farsenyl diphosphate (FPP), and geranylgeranyl diphosphate (GGPP), which are the precursors of monoterpenoids (C10), sesquiterpenoids (C15), and diterpenoids (C20), respectively. Condensation of these building blocks gives rise to the precursors of sterols (C30) and carotenoids (C40). The MEP/DOXP pathway is absent in higher animals and fungi, but in green plants the MEP/DOXP and mevalonate pathways co-exist in separate cellular compartments. The MEP/DOXP pathway, operating in the plastids, is responsible for the formation of essential oil monoterpenes and linalyl acetate, some sesquiterpenes, diterpenes, and carotenoids and phytol. The mevalonate pathway, operating in the cytosol, gives rise to triterpenes, sterols, and most sesquiterpenes.

[C10-C20 isoprenoid biosynthesis, bacteria (module M00364, complete in this genome)]
1) Dimethylallyl diphosphate + Isopentenyl diphosphate => Geranyl diphosphate. Dimethylallyl diphosphate + Isopentenyl diphosphate <=> Diphosphate + Geranyl diphosphate (R01658, EC 2.5.1.1). Catalysed by geranylgeranyl diphosphate synthase, type II: SP670_1071.
2) Geranyl diphosphate + Isopentenyl diphosphate => trans,trans-Farnesyl diphosphate. Geranyl diphosphate + Isopentenyl diphosphate <=> Diphosphate + trans,trans-Farnesyl diphosphate (R02003, EC 2.5.1.10). Catalysed by geranylgeranyl diphosphate synthase, type II: SP670_1071.
3) trans,trans-Farnesyl diphosphate + Isopentenyl diphosphate => Geranylgeranyl diphosphate. trans,trans-Farnesyl diphosphate + Isopentenyl diphosphate <=> Diphosphate + Geranylgeranyl diphosphate (R02061, EC 2.5.1.29). Catalysed by geranylgeranyl diphosphate synthase, type II: SP670_1071.

[C5 isoprenoid biosynthesis, mevalonate pathway (module M00095, partly present)]
1) Acetyl-CoA <=> Acetoacetyl-CoA. Reaction R00238. No gene is listed for this step.
2) Acetoacetyl-CoA + Acetyl-CoA => (S)-3-Hydroxy-3-methylglutaryl-CoA. (S)-3-Hydroxy-3-methylglutaryl-CoA + CoA <=> Acetyl-CoA + H2O + Acetoacetyl-CoA (R01978, EC 2.3.3.10). Catalysed by hydroxymethylglutaryl-CoA synthase: SP670_1820.
3) (S)-3-Hydroxy-3-methylglutaryl-CoA => (R)-Mevalonate. Reaction R02082. No gene is listed for this step.
4) (R)-Mevalonate => (R)-5-Phosphomevalonate. ATP + (R)-Mevalonate <=> ADP + (R)-5-Phosphomevalonate (R02245, EC 2.7.1.36). Catalysed by mevalonate kinase: mvk (SP670_0449).
5) (R)-5-Phosphomevalonate => (R)-5-Diphosphomevalonate. ATP + (R)-5-Phosphomevalonate <=> ADP + (R)-5-Diphosphomevalonate (R03245, EC 2.7.4.2). Catalysed by phosphomevalonate kinase: SP670_0451.
6) (R)-5-Diphosphomevalonate => Isopentenyl diphosphate. ATP + (R)-5-Diphosphomevalonate <=> ADP + Orthophosphate + Isopentenyl diphosphate + CO2 (R01121, EC 4.1.1.33). Catalysed by diphosphomevalonate decarboxylase: mvaD (SP670_0450).
7) Isopentenyl diphosphate <=> Dimethylallyl diphosphate (R01123, EC 5.3.3.2). Catalysed by isopentenyl-diphosphate Delta-isomerase: fni (SP670_0452).

[Further reactions]
  (S)-3-Hydroxy-3-methylglutaryl-CoA <=> (R)-Mevalonate. (R)-Mevalonate + CoA + 2 NAD+ <=> (S)-3-Hydroxy-3-methylglutaryl-CoA + 2 NADH + 2 H+ (R02081, EC 1.1.1.88). Catalysed by hydroxymethylglutaryl-CoA reductase: SP670_1819.
  trans,trans-Farnesyl diphosphate => di-trans,poly-cis-Undecaprenyl diphosphate. trans,trans-Farnesyl diphosphate + 8 Isopentenyl diphosphate <=> di-trans,poly-cis-Undecaprenyl diphosphate + 8 Diphosphate (R06447, EC 2.5.1.31). Catalysed by undecaprenyl diphosphate synthase: uppS (SP670_0334).

[Compounds on the reference map, across all species]
Pyruvate; Acetyl-CoA; D-Glyceraldehyde 3-phosphate; Isopentenyl diphosphate; Dimethylallyl diphosphate; Acetoacetyl-CoA; Geranyl diphosphate; Geranylgeranyl diphosphate; (S)-3-Hydroxy-3-methylglutaryl-CoA; (R)-Mevalonate; trans,trans-Farnesyl diphosphate; (R)-5-Phosphomevalonate; (2E,6E)-Farnesol; (R)-5-Diphosphomevalonate; all-trans-Hexaprenyl diphosphate; cis-1,4-Polyisoprene; 2-trans,6-trans-Farnesal; all-trans-Nonaprenyl diphosphate; all-trans-Octaprenyl diphosphate; all-trans-Heptaprenyl diphosphate; all-trans-Pentaprenyl diphosphate; Protein C-terminal S-farnesyl-L-cysteine; di-trans,poly-cis-Undecaprenyl diphosphate; Protein C-terminal S-farnesyl-L-cysteine methyl ester; Phytyl diphosphate; ditrans,polycis-Polyprenyl diphosphate; Polyprenol; 2-C-Methyl-D-erythritol 4-phosphate; 4-(Cytidine 5'-diphospho)-2-C-methyl-D-erythritol; 2-Phospho-4-(cytidine 5'-diphospho)-2-C-methyl-D-erythritol; 1-Deoxy-D-xylulose 5-phosphate; 2-C-Methyl-D-erythritol 2,4-cyclodiphosphate; 1-Hydroxy-2-methyl-2-butenyl 4-diphosphate; Isoprene; 2-cis,6-trans-Farnesyl diphosphate; all-trans-Decaprenyl diphosphate; trans,octacis-Decaprenyl diphosphate; Farnesylcysteine; 2-cis,6-cis-Farnesyl diphosphate; tritrans,heptacis-Undecaprenyl diphosphate; trans,polycis-Polyprenyl diphosphate; S-Farnesyl protein; trans,trans-Farnesyl phosphate; Isopentenyl phosphate; (R)-Mevalonate 3-phosphate; (R)-Mevalonate 3,5-bisphosphate; trans-Anhydromevalonate 5-phosphate

[Modules complete in this genome]
  C10-C20 isoprenoid biosynthesis, bacteria (M00364)

[Related pathways]
  Glycolysis / Gluconeogenesis; Cysteine and methionine metabolism
